iCN718 strain model 470.3352: Phenylalanine metabolism
Organism: Acinetobacter baumannii strain 470.3352
11 reactions and 27 genes.

1. Phenylalanine transaminase, EC 2.6.1.1, 2.6.1.5, 2.6.1.57
   2-Oxoglutarate + L-Phenylalanine <=> L-Glutamate + Phenylpyruvate  (cytosol)
   Genes: ABAYE0951 or ABAYE3130 or ABAYE3795

2. Phenylpyruvate:oxygen oxidoreductase (hydroxylating,decarboxylating), EC 1.13.11.27
   O2 + Phenylpyruvate => 2-Hydroxyphenylacetate + CO2  (cytosol)
   Genes: ABAYE0064

3. FLAVO3
   2-Hydroxyphenylacetate <=> 3-4-Dihydroxyphenylacetate  (cytosol)
   Genes: ABAYE0129 or ABAYE0435 or ABAYE2606 or ABAYE2614

4. N-Benzoylglycine amidohydrolase, EC 3.5.1.32
   N-Benzoylglycine + H2O <=> Benzoate + Glycine  (cytosol)
   Genes: ABAYE3086

5. GCN5
   CoA + Phenylacetylglycine <=> Glycine + Phenylacetyl-CoA  (cytosol)
   Genes: ABAYE0497 or ABAYE0625 or ABAYE1513 or ABAYE1675 or ABAYE1715 or ABAYE2153 or ABAYE2367 or ABAYE2457 or ABAYE2483 or ABAYE3572 or ABAYE3588 or ABAYE3697

6. Phenylacetate-CoA ligase, EC 6.2.1.30
   ATP C10H12N5O13P3 + CoA + Phenylacetic acid <=> AMP C10H12N5O7P + Phenylacetyl-CoA + Diphosphate  (cytosol)
   Genes: ABAYE2366

7. AOP
   L-Phenylalanine <=> 2 Phenylacetamide C8H9NO  (cytosol)
   Genes: ABAYE0619

8. Amidase, EC 3.5.1.11, 3.5.1.4
   H2O + 2 Phenylacetamide C8H9NO <=> Ammonium + Phenylacetic acid  (cytosol)
   Genes: ABAYE1700 or ABAYE2422

9. Aldehyde dehydrogenase (phenylacetaldehyde, NAD), EC 1.2.1.39, 1.2.1.5
   H2O + NAD+ + Phenylacetaldehyde <=> 2 H+ + NADH + Phenylacetic acid  (cytosol)
   Genes: ABAYE1712

10. CAOPTT
   O2 + Phenethylamine <=> Hydrogen peroxide + Ammonium + Phenylacetaldehyde  (cytosol)
   Genes: tynA [ABAYE1710]

11. D Amino acid dehydrogenase  phe D
   FAD + H2O + D-phenylalanine => FADH2 + Ammonium + Phenylpyruvate  (cytosol)